# Cardiolipin Biosynthesis CL(20:3(11Z,14Z,17Z)/14:0/18:2(9Z,12Z)/18:1(9Z)) (SMP0671988)

Organism: Rattus norvegicus
Category: Metabolite Pathway / Metabolic
Propagated by homology from SMP0229056

## Summary
Cardiolipin (CL) is an important component of the inner mitochondrial membrane where it constitutes about 20% of the total lipid composition. It is essential for the optimal function of numerous enzymes that are involved in mitochondrial energy metabolism (Wikipedia). Cardiolipin biosynthesis occurs mainly in the mitochondria, but there also exists an alternative synthesis route for CDP-diacylglycerol that takes place in the endoplasmic reticulum. This second route may supplement this pathway. All membrane-localized enzymes are coloured dark green in the image. First, dihydroxyacetone phosphate (or glycerone phosphate) from glycolysis is used by the cytosolic enzyme glycerol-3-phosphate dehydrogenase [NAD(+)] to synthesize sn-glycerol 3-phosphate. Second, the mitochondrial outer membrane enzyme glycerol-3-phosphate acyltransferase esterifies an acyl-group to the sn-1 position of sn-glycerol 3-phosphate to form 1-acyl-sn-glycerol 3-phosphate (lysophosphatidic acid or LPA). Third, the enzyme 1-acyl-sn-glycerol-3-phosphate acyltransferase converts LPA into phosphatidic acid (PA or 1,2-diacyl-sn-glycerol 3-phosphate) by esterifying an acyl-group to the sn-2 position of the glycerol backbone. PA is then transferred to the inner mitochondrial membrane to continue cardiolipin synthesis. Fourth, magnesium-dependent phosphatidate cytidylyltransferase catalyzes the conversion of PA into CDP-diacylglycerol. Fifth, CDP-diacylglycerol--glycerol-3-phosphate 3-phosphatidyltransferase synthesizes phosphatidylglycerophosphate (PGP). Sixth, phosphatidylglycerophosphatase and protein-tyrosine phosphatase dephosphorylates PGP to form phosphatidylglycerol (PG). Last, cardiolipin synthase catalyzes the synthesis of cardiolipin by transferring a phosphatidyl group from a second CDP-diacylglycerol to PG. It requires a divalent metal cation cofactor.

## References
PMID 15057822, PMID 22673903, PMID 15489334, PMID 15632090